One subsystem of Path2Models BMID000000140932, a genome-scale metabolic model of Niastella koreensis (strain DSM 17620 / KACC 11465 / GR20-10): 27 reactions and 28 genes.
The model assigns no subsystems; reactions are grouped by the KEGG pathway of their KEGG reaction, so a group may be only a fragment of its pathway. Arrows are two-way because the pipeline did not curate directions.

1. 5,10-Methylenetetrahydrofolate:dUMP C-methyltransferase, EC 2.1.1.45
   (6R)-5,10-methylenetetrahydrofolate + dUMP <-> dTMP + dihydrofolate(2-)  (intracellular)
   Genes: Niako_4592 or MetaCyc_GHC3_4630_MONOMER

2. 5,6,7,8-tetrahydrofolate:NAD+ oxidoreductase, EC 1.5.1.3
   H(+) + NADH(2-) + dihydrofolate(2-) <-> (6S)-5,6,7,8-tetrahydrofolate + NAD(+)  (intracellular)
   Genes: Niako_4591

3. dihydrofolate:NAD+ oxidoreductase, EC 1.5.1.3
   H(+) + NADH(2-) + folate <-> dihydrofolate(2-) + NAD(+)  (intracellular)
   Genes: Niako_4591

4. 5,6,7,8-tetrahydrofolate:NADP+ oxidoreductase, EC 1.5.1.3
   H(+) + dihydrofolate(2-) + NADPH <-> NADP(+) + (6S)-5,6,7,8-tetrahydrofolate  (intracellular)
   Genes: Niako_4591 or MetaCyc_GHC3_4629_MONOMER

5. dihydrofolate:NADP+ oxidoreductase, EC 1.5.1.3
   H(+) + NADPH + folate <-> dihydrofolate(2-) + NADP(+)  (intracellular)
   Genes: Niako_4591

6. 5-methyltetrahydrofolate:NADP+ oxidoreductase, EC 1.5.1.20, 1.7.99.5
   H(+) + (6R)-5,10-methylenetetrahydrofolate + NADPH <-> 5-methyltetrahydrofolate(2-) + NADP(+)  (intracellular)
   Genes: Niako_6084

7. 5-Methyltetrahydrofolate:L-homocysteine S-methyltransferase, EC 2.1.1.13, 2.1.1.14
   L-methionine zwitterion + (6S)-5,6,7,8-tetrahydrofolate <-> homocysteine zwitterion + 5-methyltetrahydrofolate(2-)  (intracellular)
   Genes: Niako_6019 or Niako_1910 or Niako_5488 or MetaCyc_GHC3_1932_MONOMER or MetaCyc_GHC3_5547_MONOMER or MetaCyc_GHC3_6082_MONOMER or MetaCyc_GHC3_6083_MONOMER

8. 5-methyltetrahydrofolate:NAD+ oxidoreductase, EC 1.5.1.20
   H(+) + NADH(2-) + (6R)-5,10-methylenetetrahydrofolate <-> 5-methyltetrahydrofolate(2-) + NAD(+)  (intracellular)
   Genes: Niako_6084 or MetaCyc_GHC3_6082_MONOMER

9. 5-methyltetrahydrofolate:ferredoxin oxidoreductase, EC 1.5.7.1
   2 H(+) + 2 reduced ferredoxin + (6R)-5,10-methylenetetrahydrofolate <-> 2 oxidized ferredoxin + 5-methyltetrahydrofolate(2-)  (intracellular)
   Genes: Niako_6084

10. Trimethylsulfonium:tetrahydrofolate N-methyltransferase, EC 2.1.1.19
   H(+) + 5-methyltetrahydrofolate(2-) + dimethyl sulfide <-> trimethylsulfonium + (6S)-5,6,7,8-tetrahydrofolate  (intracellular)

11. 10-Formyltetrahydrofolate:5'-phosphoribosylglycinamide formyltransferase, EC 2.1.2.2
   H(+) + N(2)-formyl-N(1)-(5-phospho-D-ribosyl)glycinamide(2-) + (6S)-5,6,7,8-tetrahydrofolate <-> 10-formyltetrahydrofolate(2-) + N(1)-(5-phospho-D-ribosyl)glycinamide(1-)  (intracellular)
   Genes: Niako_6467 or Niako_5783 or MetaCyc_GHC3_6949_MONOMER

12. 10-Formyltetrahydrofolate:5'-phosphoribosyl-5-amino-4-imidazolecarboxamide formyltransferase, EC 2.1.2.3
   10-formyltetrahydrofolate(2-) + 5-amino-1-(5-phospho-D-ribosyl)imidazole-4-carboxamide(2-) <-> 5-formamido-1-(5-phospho-D-ribosyl)imidazole-4-carboxamide(2-) + (6S)-5,6,7,8-tetrahydrofolate  (intracellular)
   Genes: Niako_5783 or Niako_6467 or MetaCyc_GHC3_5844_MONOMER

13. 5,10-Methylenetetrahydrofolate:glycine hydroxymethyltransferase, EC 2.1.2.1
   (6R)-5,10-methylenetetrahydrofolate + H2O + glycine <-> L-serine + (6S)-5,6,7,8-tetrahydrofolate  (intracellular)
   Genes: Niako_7358 or Niako_6428 or MetaCyc_GHC3_1169_MONOMER or MetaCyc_GHC3_1432_MONOMER or MetaCyc_GHC3_7437_MONOMER

14. S-aminomethyldihydrolipoylprotein:(6S)-tetrahydrofolate aminomethyltransferase (ammonia-forming), EC 2.1.2.10
   NH4(+) + dihydrolipoylprotein + (6R)-5,10-methylenetetrahydrofolate <-> (6S)-5,6,7,8-tetrahydrofolate + S(8)-aminomethyldihydrolipoylprotein  (intracellular)
   Genes: Niako_6428 or Niako_7358

15. 10-Formyltetrahydrofolate amidohydrolase, EC 3.5.1.10
   H2O + 10-formyltetrahydrofolate(2-) <-> H(+) + formate + (6S)-5,6,7,8-tetrahydrofolate  (intracellular)
   Genes: Niako_2617 or MetaCyc_GHC3_2640_MONOMER

16. Formate:tetrahydrofolate ligase (ADP-forming), EC 3.5.4.9, 6.3.4.3
   ATP + formate + (6S)-5,6,7,8-tetrahydrofolate <-> 10-formyltetrahydrofolate(2-) + ADP + phosphate  (intracellular)
   Genes: Niako_5783 or Niako_6467

17. 5,10-Methenyltetrahydrofolate 5-hydrolase (decyclizing), EC 3.5.4.9, 6.3.4.3
   H2O + (6R)-5,10-methenyltetrahydrofolate <-> H(+) + 10-formyltetrahydrofolate(2-)  (intracellular)
   Genes: Niako_0168 or MetaCyc_GHC3_170_MONOMER

18. 10-Formyltetrahydrofolate:L-methionyl-tRNA N-formyltransferase, EC 2.1.2.9
   (6S)-5,6,7,8-tetrahydrofolate + N-formylmethionyl-tRNA(fMet) <-> 10-formyltetrahydrofolate(2-) + Met-tRNA(Met)  (intracellular)
   Genes: Niako_4582

19. R04326, EC 2.1.2.2
   H2O + N(1)-(5-phospho-D-ribosyl)glycinamide(1-) + (6R)-5,10-methenyltetrahydrofolate <-> 2 H(+) + N(2)-formyl-N(1)-(5-phospho-D-ribosyl)glycinamide(2-) + (6S)-5,6,7,8-tetrahydrofolate  (intracellular)
   Genes: Niako_6467

20. 5,6,7,8-tetrahydrofolate:NAD+ oxidoreductase, EC 1.5.1.3
   2 H(+) + 2 NADH(2-) + folate <-> (6S)-5,6,7,8-tetrahydrofolate + 2 NAD(+)  (intracellular)
   Genes: Niako_4591

21. 5,10-methylenetetrahydrofolate:NAD+ oxidoreductase, EC 1.5.1.15, 1.5.1.5
   (6R)-5,10-methylenetetrahydrofolate + NAD(+) <-> NADH(2-) + (6R)-5,10-methenyltetrahydrofolate  (intracellular)
   Genes: Niako_0168 or MetaCyc_GHC3_170_MONOMER

22. 5,10-methylenetetrahydrofolate:NADP+ oxidoreductase, EC 1.5.1.5
   (6R)-5,10-methylenetetrahydrofolate + NADP(+) <-> (6R)-5,10-methenyltetrahydrofolate + NADPH  (intracellular)
   Genes: Niako_0168 or MetaCyc_GHC3_170_MONOMER

23. 5-Formyltetrahydrofolate cyclo-ligase (ADP-forming), EC 6.3.3.2
   H(+) + ATP + 5-Formyltetrahydrofolate <-> H(+) + (6R)-5,10-methenyltetrahydrofolate + ADP + phosphate  (intracellular)
   Genes: Niako_0917

24. S-Aminomethyldihydrolipoylprotein:(6S)-tetrahydrofolate aminomethyltransferase (ammonia-forming), EC 2.1.2.10
   H2O + (6R)-5,10-methenyltetrahydrofolate <-> H(+) + 5-Formyltetrahydrofolate  (intracellular)
   Genes: Niako_6428

25. 5,6,7,8-tetrahydrofolate:NADP+ oxidoreductase, EC 1.5.1.3
   2 H(+) + 2 NADPH + folate <-> 2 NADP(+) + (6S)-5,6,7,8-tetrahydrofolate  (intracellular)
   Genes: Niako_4591

26. 5-Formiminotetrahydrofolate:L-glutamate N-formiminotransferase, EC 2.1.2.5, 4.3.1.4
   L-glutamate + 5-formimidoyltetrahydrofolate(2-) <-> N-formimidoyl-L-glutamate(1-) + (6S)-5,6,7,8-tetrahydrofolate  (intracellular)
   Genes: Niako_2194

27. 5,10-Methylenetetrahydrofolate:D-alanine 2-hydroxymethyltransferase, EC 2.1.2.7
   D-alanine zwitterion + (6R)-5,10-methylenetetrahydrofolate + H2O <-> 2-methylserine zwitterion + (6S)-5,6,7,8-tetrahydrofolate  (intracellular)
   Genes: Niako_6428 or Niako_7358

Subsystem: One carbon pool by folate